AGORA2 Salmonella enterica subsp enterica serovar Newport str CVM 21539: genome-scale metabolic model of Salmonella enterica subsp enterica serovar Newport str CVM 21539 (version 2.01)
AGORA2 reconstructs the metabolism of human-associated microbes: drafts from KBase/ModelSEED refined with the DEMETER pipeline (Heinken et al. 2023, PMID 36658342).

The model has 2361 reactions, 2138 metabolites and 1446 genes. Metabolites by compartment: cytosol 1718, extracellular space 210, periplasm 210.

Subsystems (reactions, genes):
- Transport, periplasmatic: 439, 0
- Exchange/demand reaction: 228, 112
- Glycerophospholipid metabolism: 203, 67
- Fatty acid synthesis: 131, 12
- Nucleotide interconversion: 84, 69
- Xenobiotics metabolism: 48, 41
- Arginine and proline metabolism: 46, 73
- Glycolysis/gluconeogenesis: 38, 62
- Cell wall biosynthesis: 38, 40
- Vitamin B12 metabolism: 36, 30
- Valine, leucine, and isoleucine metabolism: 34, 40
- Pyruvate metabolism: 34, 66
- Pentose phosphate pathway: 32, 52
- Reactions with no subsystem: 32, 22
- Pentose and glucuronate interconversions: 31, 53
- Lipopolysaccharide biosynthesis: 30, 33
- Methionine and cysteine metabolism: 29, 37
- Folate metabolism: 28, 31
- Fructose and mannose metabolism: 27, 58
- Ubiquinone and other terpenoid-quinone biosynthesis: 24, 19
- Starch and sucrose metabolism: 24, 27
- Tyrosine metabolism: 23, 35
- Citric acid cycle: 23, 40
- Pyrimidine synthesis: 23, 22
- Lysine metabolism: 22, 25
- Flavonoid, isoflavonoid, and polyphenol metabolism: 22, 21
- Fatty acid oxidation: 21, 21
- Phenylalanine metabolism: 21, 33
- Glycine, serine, alanine, and threonine metabolism: 20, 38
- Biotin metabolism: 19, 13
- Miscellaneous: 19, 31
- Aminosugar metabolism: 19, 32
- NAD metabolism: 19, 29
- Histidine metabolism: 19, 26
- Terpenoid backbone biosynthesis: 19, 18
- Peptide metabolism: 18, 9
- Purine catabolism: 17, 23
- Propanoate metabolism: 16, 37
- Pyrimidine catabolism: 16, 20
- Tryptophan metabolism: 16, 27
- Vitamin B2 metabolism: 15, 17
- Vitamin B6 metabolism: 14, 19
- Thiamine metabolism: 14, 20
- CoA synthesis: 13, 12
- Glyoxylate and dicarboxylate metabolism: 13, 34
- Glutathione metabolism: 13, 24
- Purine synthesis: 13, 14
- Glutamate metabolism: 12, 19
- Sulfur metabolism: 12, 20
- Alanine and aspartate metabolism: 12, 19
- Galactose metabolism: 12, 19
- Inositol phosphate metabolism: 12, 14
- Butanoate metabolism: 11, 11
- Drug metabolism: 11, 2
- Beta-alanine metabolism: 9, 17
- Ascorbate and aldarate metabolism: 9, 15
- Aminobenzoate degradation: 9, 11
- Heme synthesis: 9, 11
- Urea cycle: 8, 21
- Sphingolipid metabolism: 8, 7
- Others: 8, 11
- N-glycan degradation: 7, 8
- Nucleotide sugar metabolism: 6, 15
- Unassigned: 6, 18
- Methane metabolism: 5, 5
- Cholesterol metabolism: 5, 6
- O-glycan degradation: 5, 4
- Plant polysaccharide degradation: 4, 3
- Nucleotide salvage pathway: 4, 6
- Phenylpropanoid biosynthesis: 4, 2
- Squalene and cholesterol synthesis: 4, 7
- Geraniol degradation: 4, 9
- Nitrogen metabolism: 4, 4
- Vitamin A metabolism: 4, 10
- Zeatin biosynthesis: 3, 3
- Fluorobenzoate degradation: 3, 1
- Steroid metabolism: 3, 5
- Tetrahydrobiopterin metabolism: 3, 2
- Primary amine metabolism: 3, 3
- Bile acid metabolism: 3, 2
- Fatty acid biosynthesis: 3, 2
- Taurine and hypotaurine metabolism: 3, 8
- Selenoamino acid metabolism: 3, 5
- ROS detoxification: 3, 9
- Chlorocyclohexane and chlorobenzene degradation: 2, 1
- Toluene degradation: 2, 3
- Atrazine degradation: 2, 2
- Benzoate degradation: 2, 2
- Oxidative phosphorylation: 2, 4
- Biosynthesis of siderophore group nonribosomal peptides: 2, 3
- Nicotine degradation: 2, 2
- tRNA Charging: 2, 3
- Xylene degradation: 2, 1
- Histone phosphorylation: 2, 6
- Limonene and pinene degradation: 2, 3
- Naphthalene degradation: 2, 2
- CoA catabolism: 2, 3
- Carbon fixation pathways in prokaryotes: 1, 4
- alpha-Linolenic acid metabolism: 1, 1
- Glycine, serine and threonine metabolism: 1, 1
- Phosphonate and phosphinate metabolism: 1, 1
- Transport, extracellular: 1, 0
- C5-branched dibasic acid metabolism: 1, 2
- Inorganic ion metabolism: 1, 1
- Arachidonic acid metabolism: 1, 2
- Alkaloid synthesis: 1, 1
- D-Arginine and D-ornithine metabolism: 1, 2
- Oxalate metabolism: 1, 2
- Cyanoamino acid metabolism: 1, 3
- Aminophosphonate metabolism: 1, 2
- Lipoate metabolism: 1, 2
- Phosphatidylinositol phosphate metabolism: 1, 1
- Carbon fixation in photosynthetic organisms: 1, 1
- Isoquinoline alkaloid biosynthesis: 1, 1
- Bile acid synthesis: 1, 6